Purine metabolism in Porphyromonas sp. HMSC065F10
Subsystem of 1739394.0 (lanl/friendlyNets), a genome-scale metabolic model of Porphyromonas sp. HMSC065F10. It holds 51 reactions and 28 genes.
The model file names no subsystems; reactions are grouped by the subsystem or pathway that their identifiers have in BiGG, VMH, KEGG or MetaCyc, so a group may be only a fragment of its pathway.

1. XTP pyrophosphohydrolase (rxn01962_c0), EC 3.6.1.-, 3.6.1.19, 3.6.1.66
   XTP + H2O => XMP + PPi + 2 H+  (cytosol)
   Genes: WP_070464477.1

2. Xanthosine-5'-phosphate:L-glutamine amido-ligase (AMP-forming) (rxn00917_c0), EC 6.3.5.2
   L-Glutamine + H2O + ATP + XMP => PPi + AMP + L-Glutamate + 3 H+ + GMP  (cytosol)
   Genes: WP_070467319.1 or WP_070467319.1

3. Guanosine 5'-monophosphate phosphohydrolase (rxn00913_c0), EC 3.1.3.5
   GMP + H2O => Guanosine + Phosphate  (cytosol)
   Genes: WP_070466365.1 or WP_070466240.1 or WP_070465065.1 or WP_070466061.1

4. guanosine:phosphate alpha-D-ribosyltransferase (rxn01548_c0), EC 2.4.2.1, 2.4.2.15
   Phosphate + Guanosine <=> Guanine + Ribose 1-phosphate  (cytosol)
   Genes: WP_018106489.1 or WP_070464902.1

5. GMP:diphosphate 5-phospho-alpha-D-ribosyltransferase (rxn00915_c0), EC 2.4.2.22, 2.4.2.7, 2.4.2.8
   PRPP + Guanine => PPi + H+ + GMP  (cytosol)
   Genes: WP_070464340.1

6. ATP:GMP phosphotransferase (rxn00239_c0), EC 2.7.4.8
   ATP + H+ + GMP <=> ADP + GDP  (cytosol)
   Genes: WP_070467573.1

7. Deoxyguanosine:orthophosphate ribosyltransferase (rxn01446_c0), EC 2.4.2.1, 2.4.2.4
   Phosphate + Deoxyguanosine <=> Guanine + deoxyribose-1-phosphate  (cytosol)
   Genes: WP_018106489.1 or WP_070464902.1

8. Deoxyadenosine:orthophosphate ribosyltransferase (rxn01859_c0), EC 2.4.2.1
   Phosphate + Deoxyadenosine <=> deoxyribose-1-phosphate + Adenine  (cytosol)
   Genes: WP_018106489.1 or WP_070464902.1

9. Adenosine:phosphate alpha-D-ribosyltransferase (rxn01138_c0), EC 2.4.2.1
   Phosphate + Adenosine <=> Adenine + Ribose 1-phosphate  (cytosol)
   Genes: WP_018106489.1 or WP_070464902.1

10. inosine:phosphate alpha-D-ribosyltransferase (rxn01358_c0), EC 2.4.2.1, 2.4.2.15
   Inosine + Phosphate <=> Ribose 1-phosphate + HYXN  (cytosol)
   Genes: WP_018106489.1 or WP_070464902.1

11. IMP:diphosphate phospho-D-ribosyltransferase (rxn00836_c0), EC 2.4.2.8
   PRPP + HYXN => IMP + PPi + H+  (cytosol)
   Genes: WP_070464340.1

12. IMP:L-aspartate ligase (GDP-forming) (rxn00838_c0), EC 6.3.4.4
   GTP + L-Aspartate + IMP => Phosphate + GDP + 2 H+ + Adenylosuccinate  (cytosol)
   Genes: WP_070465718.1

13. N6-(1,2-dicarboxyethyl)AMP AMP-lyase (fumarate-forming) (rxn00800_c0), EC 4.3.2.2
   Adenylosuccinate <=> Fumarate + AMP  (cytosol)
   Genes: WP_070465834.1 or WP_070465834.1

14. 1-(5'-Phosphoribosyl)-5-amino-4-(N-succinocarboxamide)-imidazole AMP-lyase (rxn03136_c0), EC 4.3.2.2
   SAICAR <=> AICAR + H+ + Fumarate  (cytosol)
   Genes: WP_070465834.1

15. 10-Formyltetrahydrofolate:5'-phosphoribosyl-5-amino-4-imidazolecarboxamide formyltransferase (rxn03137_c0), EC 2.1.2.3
   10-Formyltetrahydrofolate + AICAR <=> Tetrahydrofolate + FAICAR  (cytosol)
   Genes: WP_070464402.1

16. 10-Formyltetrahydrofolate:5'-phosphoribosylglycinamide formyltransferase (rxn03004_c0), EC 2.1.2.2
   10-Formyltetrahydrofolate + GAR <=> H+ + Tetrahydrofolate + N-Formyl-GAR  (cytosol)
   Genes: WP_070466940.1

17. 5'-Phosphoribosylformylglycinamide:L-glutamine amido-ligase (ADP-forming) (rxn03084_c0), EC 6.3.5.3
   H2O + ATP + L-Glutamine + N-Formyl-GAR => ADP + Phosphate + L-Glutamate + H+ + 5'-Phosphoribosylformylglycinamidine  (cytosol)
   Genes: WP_070464167.1 and WP_070464167.1

18. 2-(Formamido)-N1-(5-phosphoribosyl)acetamidine cyclo-ligase (ADP-forming) (rxn02937_c0), EC 6.3.3.1
   5'-Phosphoribosylformylglycinamidine + ATP => AIR + ADP + Phosphate + H+  (cytosol)
   Genes: WP_070463929.1

19. IMP 1,2-hydrolase (decyclizing) (rxn00832_c0), EC 2.1.2.3, 3.5.4.10
   H2O + IMP <=> FAICAR  (cytosol)
   Genes: WP_070464402.1

20. Inosine 5'-monophosphate phosphohydrolase (rxn00831_c0), EC 3.1.3.5, 3.1.3.99
   H2O + IMP => Phosphate + Inosine  (cytosol)
   Genes: WP_070466061.1 or WP_070466240.1 or WP_070465065.1 or WP_070466365.1

21. IMP:NAD+ oxidoreductase (rxn00834_c0), EC 1.1.1.205
   H2O + NAD + IMP <=> NADH + H+ + XMP  (cytosol)
   Genes: WP_070466180.1

22. Xanthosine 5'-phosphate phosphohydrolase (rxn01961_c0), EC 3.1.3.5
   H2O + XMP => Xanthosine + Phosphate  (cytosol)
   Genes: WP_070466061.1 or WP_070466365.1 or WP_070466240.1 or WP_070465065.1

23. Xanthosine:orthophosphate ribosyltransferase (rxn01649_c0), EC 2.4.2.-, 2.4.2.1
   Phosphate + Xanthosine <=> XAN + Ribose 1-phosphate  (cytosol)
   Genes: WP_018106489.1 or WP_070464902.1

24. Deoxyinosine:orthophosphate ribosyltransferase (rxn01985_c0), EC 2.4.2.1, 2.4.2.4
   Phosphate + Deoxyinosine <=> HYXN + deoxyribose-1-phosphate  (cytosol)
   Genes: WP_018106489.1 or WP_070464902.1

25. guanosine-3',5'-bis(diphosphate) 3'-diphosphohydrolase (rxn00242_c0), EC 3.1.7.2
   Guanosine 3',5'-bis(diphosphate) + H2O => GDP + PPi  (cytosol)
   Genes: WP_070463851.1

26. Inosine 5'-triphosphate pyrophosphohydrolase (rxn00514_c0), EC 3.6.1.-, 3.6.1.19, 3.6.1.8
   ITP + H2O => PPi + 2 H+ + IMP  (cytosol)
   Genes: WP_070464477.1

27. ATP:AMP phosphotransferase (rxn00097_c0), EC 2.7.4.3
   ATP + AMP + H+ <=> 2 ADP  (cytosol)
   Genes: WP_070464338.1

28. 2'-Deoxyguanosine 5'-monophosphate phosphohydrolase (rxn01445_c0), EC 3.1.3.5
   dGMP + H2O => Deoxyguanosine + Phosphate  (cytosol)
   Genes: WP_070466061.1 or WP_070466240.1 or WP_070465065.1 or WP_070466365.1

29. 2'-Deoxyguanosine 5'-triphosphate:oxydized-thioredoxin 2'-oxidoreductase (rxn05234_c0), EC 1.17.4.2
   GTP + trdrd => H2O + dGTP + trdox  (cytosol)
   Genes: WP_210394782.1

30. dGTP:pyruvate 2-O-phosphotransferase (rxn01354_c0), EC 2.7.1.40
   dGTP + Pyruvate <=> dGDP + Phosphoenolpyruvate + H+  (cytosol)
   Genes: WP_070466154.1

31. dATP:pyruvate 2-O-phosphotransferase (rxn00840_c0), EC 2.7.1.40
   Pyruvate + dATP <=> Phosphoenolpyruvate + H+ + dADP  (cytosol)
   Genes: WP_070466154.1

32. ATP:dAMP phosphotransferase (rxn01127_c0), EC 2.7.4.11, 2.7.4.3
   dAMP + ATP + H+ <=> ADP + dADP  (cytosol)
   Genes: WP_070464338.1

33. ATP:(d)GMP phosphotransferase (rxn01509_c0), EC 2.7.4.12, 2.7.4.8
   ATP + H+ + dGMP <=> ADP + dGDP  (cytosol)
   Genes: WP_070467573.1

34. 5-phosphoribosylamine:diphosphate phospho-alpha-D-ribosyltransferase (glutamate-amidating) (rxn00790_c0), EC 2.4.2.14
   H2O + L-Glutamine + PRPP => 5-Phosphoribosylamine + PPi + L-Glutamate + H+  (cytosol)
   Genes: WP_070464391.1

35. 5-Phospho-D-ribosylamine:glycine ligase (ADP-forming) (rxn02895_c0), EC 6.3.4.13
   ATP + Glycine + 5-Phosphoribosylamine => ADP + Phosphate + H+ + GAR  (cytosol)
   Genes: WP_070466070.1

36. Adenosine 5'-monophosphate phosphohydrolase (rxn00132_c0), EC 3.1.3.5
   H2O + AMP => Phosphate + Adenosine  (cytosol)
   Genes: WP_070466240.1 or WP_070465065.1 or WP_070466061.1

37. ATP:adenosine 5'-phosphotransferase (rxn00134_c0), EC 2.7.1.20, 2.7.1.74
   ATP + Adenosine => ADP + AMP + H+  (cytosol)

38. 5-carboxyamino-1-(5-phospho-D-ribosyl)imidazole carboxymutase (rxn05115_c0), EC 5.4.99.18
   5-phosphoribosyl-5-carboxyaminoimidazole <=> 5'-Phosphoribosyl-4-carboxy-5-aminoimidazole  (cytosol)
   Genes: WP_070464180.1

39. 1-(5-Phosphoribosyl)-5-amino-4-carboxyimidazole:L-aspartate ligase (ADP-forming) (rxn03147_c0), EC 6.3.2.6
   5'-Phosphoribosyl-4-carboxy-5-aminoimidazole + ATP + L-Aspartate => SAICAR + ADP + Phosphate + H+  (cytosol)
   Genes: WP_070464282.1

40. GTP:pyruvate 2-O-phosphotransferase (rxn00304_c0), EC 2.7.1.40
   Pyruvate + GTP => GDP + Phosphoenolpyruvate + H+  (cytosol)
   Genes: WP_070466154.1

41. ATP:GTP 3'-diphosphotransferase (rxn00303_c0), EC 2.7.6.5
   ATP + GTP => Guanosine 5'-triphosphate,3'-diphosphate + AMP + 2 H+  (cytosol)
   Genes: WP_070466931.1 or WP_070463851.1

42. 2',3'-Cyclic AMP 3'-nucleotidohydrolase (rxn02521_c0), EC 3.1.4.16
   2',3'-Cyclic AMP + H2O => 3'-AMP + H+  (cytosol)
   Genes: WP_070466240.1

43. 2',3'-Cyclic GMP 3'-nucleotidohydrolase (rxn03483_c0), EC 3.1.4.16
   2',3'-Cyclic GMP + H2O => Gp + H+  (cytosol)
   Genes: WP_070466240.1

44. GTP phosphohydrolase (vesicle-releasing) (rxn00241_c0), EC 3.6.1.15, 3.6.1.5, 3.6.5.1
   H2O + GTP => Phosphate + GDP + H+  (cytosol)
   Genes: WP_070464913.1

45. 2'-Deoxyguanosine 5'-diphosphate:oxidized-thioredoxin 2'-oxidoreductase (rxn05233_c0), EC 1.17.4.1
   GDP + trdrd => H2O + dGDP + trdox  (cytosol)
   Genes: WP_070466140.1

46. 2'-Deoxyinosine-5'-triphosphate pyrophosphohydrolase (rxn02518_c0), EC 3.6.1.-, 3.6.1.19
   dITP + H2O => dIMP + PPi + 2 H+  (cytosol)
   Genes: WP_070464477.1

47. 2'-Deoxyadenosine 5'-triphosphate:oxydized-thioredoxin 2'-oxidoreductase (rxn05232_c0), EC 1.17.4.2
   ATP + trdrd => H2O + dATP + trdox  (cytosol)
   Genes: WP_210394782.1

48. rxn04457 (rxn04457_c0)
   5-Hydroxy-2-oxo-4-ureido-2,5-dihydro-1H-imidazole-5-carboxylate => (R)-Allantoin + CO2  (cytosol)

49. ATP:GDP phosphotransferase (rxn00237_c0), EC 2.7.4.6
   ATP + GDP => ADP + GTP  (cytosol)

50. 2'-Deoxyadenosine 5'-monophosphate phosphohydrolase (rxn01507_c0), EC 3.1.3.5
   H2O + dAMP => Phosphate + Deoxyadenosine  (cytosol)
   Genes: WP_070466365.1 or WP_070466240.1 or WP_070465065.1 or WP_070466061.1

51. ATP:deoxyadenosine 5'-phosphotransferase (rxn01508_c0), EC 2.7.1.76
   ATP + Deoxyadenosine => ADP + H+ + dAMP  (cytosol)